Generated by homology with MetaCyc database (JunGeng/Microbiota-D3): tRNA charging
Organism: Faecalibacterium prausnitzii
16 reactions and 17 genes.

reaction | equation | compartment | EC | gene rule | PMID
lysinemdashtRNA ligase | ATP + L-lysine + LYS-tRNAs -> AMP + Charged-LYS-tRNAs + diphosphate | system | 6.1.1.6 | WP_005935370.1 | -
valinemdashtRNA ligase | ATP + L-valine + VAL-tRNAs -> AMP + Charged-VAL-tRNAs + diphosphate | system | 6.1.1.9 | WP_005936542.1 | -
threoninemdashtRNA ligase | ATP + L-threonine + THR-tRNAs -> AMP + Charged-THR-tRNAs + diphosphate | system | 6.1.1.3 | WP_050762810.1 | -
glutamatemdashtRNA ligase;glutamyl-tRNAGlu synthetase | ATP + L-glutamate + GLT-tRNAs -> AMP + Charged-GLT-tRNAs + diphosphate | system | 6.1.1.17 | WP_035393253.1 or WP_035394610.1 | -
asparaginemdashtRNA ligase;asparaginyl-tRNA synthetase | L-asparagine + ASN-tRNAs + ATP -> AMP + Charged-ASN-tRNAs + diphosphate | system | 6.1.1.22 | WP_005929728.1 | -
methioninemdashtRNA ligase | ATP + ALA-tRNAs + L-methionine -> AMP + Charged-MET-tRNAs + diphosphate | system | 6.1.1.10 | WP_005933006.1 | -
isoleucinemdashtRNA ligase | ATP + L-isoleucine + ILE-tRNAs -> AMP + Charged-ILE-tRNAs + diphosphate | system | 6.1.1.5 | WP_005934370.1 | -
tryptophanmdashtRNA ligase | ATP + L-tryptophan + TRP-tRNAs -> AMP + Charged-TRP-tRNAs + diphosphate | system | 6.1.1.2 | WP_005934814.1 | -
glutaminyl-tRNA synthetase;glutaminemdashtRNA ligase | ATP + L-glutamine + GLN-tRNAs -> AMP + Charged-GLN-tRNAs + diphosphate | system | 6.1.1.18 | WP_005936441.1 | -
methioninemdashtRNA ligase | ATP + ALA-tRNAs + L-methionine -> AMP + L-methionyl-tRNA(fMet) + diphosphate | system | 6.1.1.10 | WP_005933006.1 | -
alaninemdashtRNA ligase | ALA-tRNAs + ATP + L-alanine -> AMP + Charged-ALA-tRNAs + diphosphate | system | 6.1.1.7 | WP_005933380.1 | -
phenylalaninemdashtRNA ligase | ATP + L-phenylalanine + PHE-tRNAs -> AMP + Charged-PHE-tRNAs + diphosphate | system | 6.1.1.20 | WP_005930969.1 or WP_005930972.1 | -
leucinemdashtRNA ligase | ATP + L-leucine + LEU-tRNAs -> AMP + Charged-LEU-tRNAs + diphosphate | system | 6.1.1.4 | WP_005932892.1 | -
tyrosinemdashtRNA ligase | ATP + L-tyrosine + TYR-tRNAs -> AMP + Charged-TYR-tRNAs + diphosphate | system | 6.1.1.1 | WP_005934204.1 | -
L-serine:tRNASer ligase (AMP-forming);seryl-tRNAser synthetase | ATP + L-serine + SER-tRNAs -> AMP + Charged-SER-tRNAs + diphosphate | system | 6.1.1.11 | WP_005929185.1 | -
cysteinemdashtRNA ligase | ATP + L-cysteine + CYS-tRNAs -> AMP + Charged-CYS-tRNAs + diphosphate | system | 6.1.1.16 | WP_005930099.1 | -

Genes: WP_005935370.1, WP_005936542.1, WP_050762810.1, WP_035393253.1, WP_035394610.1, WP_005929728.1, WP_005933006.1, WP_005934370.1, WP_005934814.1, WP_005936441.1, WP_005933380.1, WP_005930969.1, WP_005930972.1, WP_005932892.1, WP_005934204.1, WP_005929185.1, WP_005930099.1